Valine, leucine and isoleucine biosynthesis in Clostridium novyi NT
Subsystem of Clostridium_18 (cgj-tang/MAMBO_MCMC_run), a genome-scale metabolic model of Clostridium novyi NT. It holds 4 reactions and 3 genes.
The model file names no subsystems; reactions are grouped by the subsystem or pathway that their identifiers have in BiGG, VMH, KEGG or MetaCyc, so a group may be only a fragment of its pathway.

1. (S)-2-Aceto-2-hydroxybutanoate:NADP+ oxidoreductase (isomerizing), EC 1.1.1.86, 5.4.99.3
   2-Aceto-2-hydroxybutanoate ⇌ (R)-3-Hydroxy-3-methyl-2-oxopentanoate  (cytosol_0)
   Genes: (fig|386415.7.peg.1132) or (fig|386415.7.peg.1132)

2. 2 3 Dihydroxy 3 methylpentanoate NADP oxidoreductase isomerizing, EC 1.1.1.86
   NADP + 2,3-Dihydroxy-3-methylvalerate ⇌ NADPH + H+ + (R)-3-Hydroxy-3-methyl-2-oxopentanoate  (cytosol_0)
   Genes: (fig|386415.7.peg.1132) or (fig|386415.7.peg.1132)

3. 2 3 Dihydroxy 3 methylpentanoate hydro lyase, EC 4.2.1.9
   2,3-Dihydroxy-3-methylvalerate → H2O + 3MOP  (cytosol_0)
   Genes: (fig|386415.7.peg.1131) or (fig|386415.7.peg.587)

4. 2 3 Dihydroxy 3 methylbutanoate NADP oxidoreductase isomerizing, EC 1.1.1.86
   NADP + 2,3-Dihydroxy-isovalerate ⇌ NADPH + H+ + 2-Oxo-3-hydroxyisovalerate  (cytosol_0)
   Genes: (fig|386415.7.peg.1132) or (fig|386415.7.peg.1132)